KBase model GCF_000021325.1: Cysteine and methionine metabolism
Organism: Gluconacetobacter diazotrophicus PA1 5
24 reactions and 21 genes.
The model file names no subsystems; reactions are grouped by the subsystem or pathway that their identifiers have in BiGG, VMH, KEGG or MetaCyc, so a group may be only a fragment of its pathway.

- Acetyl-CoA + L-Serine -> CoA + O-Acetyl-L-serine in the cytosol. acetyl-CoA:L-serine O-acetyltransferase (EC 2.3.1.30), encoded by cysE [GDIA_RS02920] and cysE [GDIA_RS04235].
- H2S + O-Acetyl-L-serine -> Acetate + L-Cysteine in the cytosol. O3-acetyl-L-serine:hydrogen-sulfide 2-amino-2-carboxyethyltransferase (EC 2.5.1.47, 2.5.1.65), encoded by cysK [GDIA_RS10975] and GDIA_RS06345.
- H2O + L-Cysteine -> NH3 + Pyruvate + H+ + H2S in the cytosol. L-Cysteine hydrogen-sulfide-lyase (deaminating; pyruvate-forming) (EC 4.1.99.1, 4.4.1.1, 4.4.1.28), encoded by metC [GDIA_RS00995].
- H2S + O-Succinyl-L-homoserine -> Succinate + Homocysteine in the cytosol. O4-succinyl-L-homoserine:hydrogen sulfide S-(3-amino-3-carboxypropyl)transferase (EC 2.5.1.-, 2.5.1.48), encoded by metZ [GDIA_RS06145].
- Homocysteine + 5-Methyltetrahydropteroyltri-L-glutamate <-> L-Methionine + Tetrahydropteroyltri-L-glutamate in the cytosol. 5-Methyltetrahydropteroyltri-L-glutamate:L-homocysteine S-methyltransferase (EC 2.1.1.14), encoded by metE [GDIA_RS03970].
- H2O + ATP + L-Methionine -> Phosphate + PPi + S-Adenosyl-L-methionine + H+ in the cytosol. ATP:L-methionine S-adenosyltransferase (EC 2.5.1.6), encoded by metK [GDIA_RS09935].
- S-Adenosyl-L-methionine + H+ -> CO2 + S-Adenosylmethioninamine in the cytosol. S-adenosyl-L-methionine carboxy-lyase [(5-deoxy-5-adenosyl)(3-aminopropyl)methylsulfonium-forming] (EC 4.1.1.50), encoded by speD [GDIA_RS02710].
- Putrescine + S-Adenosylmethioninamine -> H+ + 5-Methylthioadenosine + Spermidine in the cytosol. S-Adenosylmethioninamine:putrescine 3-aminopropyltransferase (EC 2.5.1.16), encoded by speE [GDIA_RS02705].
- H2O + 5-Methylthioadenosine <-> Adenine + 5-Methylthio-D-ribose in the cytosol. Methylthioadenosine methylthioribohydrolase (EC 3.2.2.16, 3.2.2.9), encoded by GDIA_RS09180.
- Phosphate + 5-Methylthioadenosine <-> Adenine + methylthioribose-1-phosphate in the cytosol. S-methyl-5'-thioadenosine:phosphate S-methyl-5-thio-alpha-D-ribosyl-transferase (EC 2.4.2.28), encoded by GDIA_RS01415.
- H2O + S-Adenosyl-homocysteine <-> Adenine + S-Ribosylhomocysteine in the cytosol. S-Adenosyl-L-homocysteine homocysteinylribohydrolase (EC 3.2.2.9), encoded by GDIA_RS09180.
- methylthioribose-1-phosphate <-> methylthioribulose-1-phosphate in the cytosol. 5-Methylthio-5-deoxy-D-ribose-1-phosphate ketol-isomerase (EC 5.3.1.23), encoded by mtnA [GDIA_RS02280].
- methylthioribulose-1-phosphate -> H2O + 2,3-diketo5-methylthio-1-phosphopentane in the cytosol. S-Methyl-5-thio-D-ribulose-1-phosphate hydro-lyase (EC 4.2.1.109), encoded by GDIA_RS07065.
- 2,3-diketo5-methylthio-1-phosphopentane <-> 2-Hydroxy-3-keto-5-methylthiopentenyl-1-phosphate in the cytosol. 2,3-diketo-5-methylthiopentyl-1-phosphate keto---enol-isomerase (EC 3.1.3.77, 5.3.2.5), encoded by mtnC [GDIA_RS07055].
- H2O + 2-Hydroxy-3-keto-5-methylthiopentenyl-1-phosphate -> Phosphate + 1,2-dihydroxy-3-keto-5-methylthiopentene in the cytosol. 2-hydroxy-5-(methylthio)-3-oxopent-1-enyl phosphate phosphohydrolase (EC 3.1.3.77, 3.1.3.87), encoded by mtnC [GDIA_RS07055].
- O2 + 1,2-dihydroxy-3-keto-5-methylthiopentene -> Formate + 2 H+ + 4-methylthio 2-oxobutyrate in the cytosol. 1,2-dihydroxy-5-(methylthio)pent-1-en-3-one:oxygen oxidoreductase (formate-forming) (EC 1.13.11.54), encoded by GDIA_RS07060.
- L-Glutamate + 4-methylthio 2-oxobutyrate -> 2-Oxoglutarate + L-Methionine in the cytosol. 2-keto-4-methylthiobutyrate transamination (EC 2.6.1.5, 2.6.1.57), no gene assigned.
- H2O + L-Methionine + trdox <-> L-Methionine S-oxide + trdrd in the cytosol. L-methionine:oxidized-thioredoxin S-oxidoreductase (EC 1.8.4.13, 1.8.4.14), encoded by msrA [GDIA_RS17855] and msrA [GDIA_RS08485] and msrA [GDIA_RS13800].
- H2S2O3 + O-Acetyl-L-homoserine + trdrd -> Acetate + H+ + Sulfite + Homocysteine + trdox in the cytosol. O-acetyl-L-homoserine acetate-lyase (L-homocysteine forming), encoded by metZ [GDIA_RS06145].
- Homocysteine + 5-Methyltetrahydrofolate <-> L-Methionine + Tetrahydrofolate in the cytosol. 5-Methyltetrahydrofolate:L-homocysteine S-methyltransferase (EC 2.1.1.13), encoded by metH [GDIA_RS14450].
- H2O + S-Adenosyl-homocysteine <-> Homocysteine + Adenosine in the cytosol. S-Adenosyl-L-homocysteine hydrolase (EC 3.3.1.1), encoded by ahcY [GDIA_RS10730].
- ATP + 5-Methylthio-D-ribose <-> ADP + H+ + methylthioribose-1-phosphate in the cytosol. ATP:S5-methyl-5-thio-D-ribose 1-phosphotransferase (EC 2.7.1.100), encoded by mtnK [GDIA_RS16305].
- H2S + O-Acetyl-L-homoserine -> Acetate + Homocysteine in the cytosol. O-acetyl-L-homoserine:hydrogen sulfide S-(3-amino-3-carboxypropyl)transferase (EC 2.5.1.49, 4.2.99.10), encoded by metZ [GDIA_RS06145].
- Acetyl-CoA + L-Homoserine -> CoA + O-Acetyl-L-homoserine in the cytosol. Acetyl-CoA:L-homoserine O-acetyltransferase (EC 2.3.1.31), encoded by metX [GDIA_RS15705] and metW [GDIA_RS15710].

Genes: cysE, GDIA_RS09180, cysK, GDIA_RS06345, GDIA_RS07065, mtnA, GDIA_RS01415, metZ, metE, metC, metK, mtnK, msrA, metX, metW, GDIA_RS07060, metH, speE, ahcY, mtnC, speD